Pathway: Metabolic pathways - Pteropus alecto (black flying fox) (part 2 of 14)
KEGG pathway pale01100
Organism: Pteropus alecto (black flying fox) (Eukaryotes > Animals > Mammals > Chiroptera)
The steps and any description are KEGG's general ones. This genome's genes are matched to them by orthology.

[N-glycan precursor biosynthesis (module M00055, complete in this genome)]
(13) Dolichyl beta-D-glucosyl phosphate + (GlcNAc)2 (Man)9 (PP-Dol)1 <=> (Glc)1 (GlcNAc)2 (Man)9 (PP-Dol)1. Dolichyl D-glucosyl phosphate + G00007 <=> Dolichyl phosphate + G10598 (R06262, EC 2.4.1.267). Catalysed by alpha-1,3-glucosyltransferase: ALG6 (102877923).
(14) (Glc)1 (GlcNAc)2 (Man)9 (PP-Dol)1 <=> (Glc)2 (GlcNAc)2 (Man)9 (PP-Dol)1. Dolichyl D-glucosyl phosphate + G10598 <=> Dolichyl phosphate + G10599 (R06263, EC 2.4.1.265). Catalysed by alpha-1,3-glucosyltransferase: ALG8 (102886309).
(15) (Glc)2 (GlcNAc)2 (Man)9 (PP-Dol)1 <=> (Glc)3 (GlcNAc)2 (Man)9 (PP-Dol)1. Dolichyl D-glucosyl phosphate + G10599 <=> Dolichyl phosphate + G00008 (R06264, EC 2.4.1.256). Catalysed by alpha-1,2-glucosyltransferase: ALG10 (102879937).

[Citrate cycle (TCA cycle, Krebs cycle) (module M00009, complete in this genome)]
(1) Acetyl-CoA + Oxaloacetate <=> Citrate. Citrate + CoA <=> Acetyl-CoA + H2O + Oxaloacetate (R00351, EC 2.3.3.1). Catalysed by citrate synthase: CS (102878301).
(2) Citrate <=> Isocitrate. Citrate <=> cis-Aconitate + H2O (R01325, EC 4.2.1.3). Catalysed by aconitate hydratase: ACO1 (102888988), ACO2 (102891230). Then: Isocitrate <=> cis-Aconitate + H2O (R01900, EC 4.2.1.3). Catalysed by aconitate hydratase: ACO1, ACO2. Alternatively: Citrate <=> Isocitrate (R01324, EC 4.2.1.3). Catalysed by aconitate hydratase: ACO1, ACO2.
(3) Isocitrate <=> 2-Oxoglutarate. Isocitrate + NADP+ <=> Oxalosuccinate + NADPH + H+ (R01899, EC 1.1.1.42). Catalysed by isocitrate dehydrogenase: IDH2 (102885050), IDH1 (102891405). Then: Oxalosuccinate <=> 2-Oxoglutarate + CO2 (R00268, EC 1.1.1.42). Catalysed by isocitrate dehydrogenase: IDH2, IDH1. Alternatively: Isocitrate + NADP+ <=> 2-Oxoglutarate + CO2 + NADPH + H+ (R00267, EC 1.1.1.42). Catalysed by isocitrate dehydrogenase: IDH2, IDH1. Alternatively: Isocitrate + NAD+ <=> 2-Oxoglutarate + CO2 + NADH + H+ (R00709, EC 1.1.1.41). Catalysed by isocitrate dehydrogenase (NAD+): IDH3B (102879783), IDH3G (102885938), 102889641, IDH3A (102898135).
(4) 2-Oxoglutarate + Enzyme N6-(lipoyl)lysine => [Dihydrolipoyllysine-residue succinyltransferase] S-succinyldihydrolipoyllysine. 2-Oxoglutarate + Thiamin diphosphate <=> 3-Carboxy-1-hydroxypropyl-ThPP + CO2 (R00621, EC 1.2.4.2). Catalysed by 2-oxoglutarate dehydrogenase E1 component: OGDH (102885665), OGDHL (102895768). Then: 3-Carboxy-1-hydroxypropyl-ThPP + Enzyme N6-(lipoyl)lysine <=> [Dihydrolipoyllysine-residue succinyltransferase] S-succinyldihydrolipoyllysine + Thiamin diphosphate (R03316, EC 1.2.4.2). Catalysed by 2-oxoglutarate dehydrogenase E1 component: OGDH, OGDHL. Alternatively: 2-Oxoglutarate + Enzyme N6-(lipoyl)lysine <=> [Dihydrolipoyllysine-residue succinyltransferase] S-succinyldihydrolipoyllysine + CO2 (R01700, EC 1.2.4.2). Catalysed by 2-oxoglutarate dehydrogenase E1 component: OGDH, OGDHL.
(5) [Dihydrolipoyllysine-residue succinyltransferase] S-succinyldihydrolipoyllysine => Succinyl-CoA + Enzyme N6-(dihydrolipoyl)lysine. Succinyl-CoA + Enzyme N6-(dihydrolipoyl)lysine <=> CoA + [Dihydrolipoyllysine-residue succinyltransferase] S-succinyldihydrolipoyllysine (R02570, EC 2.3.1.61). Catalysed by 2-oxoglutarate dehydrogenase E2 component (dihydrolipoamide succinyltransferase): DLST (102889294).
(6) Enzyme N6-(dihydrolipoyl)lysine <=> Enzyme N6-(lipoyl)lysine. Enzyme N6-(dihydrolipoyl)lysine + NAD+ <=> Enzyme N6-(lipoyl)lysine + NADH + H+ (R07618, EC 1.8.1.4). Catalysed by dihydrolipoyl dehydrogenase: DLD (102881871).
(7) Succinyl-CoA <=> Succinate. GTP + Succinate + CoA <=> GDP + Orthophosphate + Succinyl-CoA (R00432, EC 6.2.1.4). Catalysed by succinyl-CoA synthetase alpha subunit: SUCLG1 (102896203); succinyl-CoA synthetase beta subunit: SUCLG2 (102884095), SUCLA2 (102891625). Alternatively: ITP + Succinate + CoA <=> IDP + Orthophosphate + Succinyl-CoA (R00727, EC 6.2.1.4). Catalysed by succinyl-CoA synthetase alpha subunit: SUCLG1; succinyl-CoA synthetase beta subunit: SUCLG2, SUCLA2.
(8) Succinate <=> Fumarate. Quinone + Succinate <=> Hydroquinone + Fumarate (R02164, EC 1.3.5.1). Catalysed by succinate dehydrogenase (ubiquinone) flavoprotein subunit: SDHA (102897292); succinate dehydrogenase (ubiquinone) iron-sulfur subunit: SDHB (102894659); succinate dehydrogenase (ubiquinone) cytochrome b560 subunit: SDHC (102894125); succinate dehydrogenase (ubiquinone) membrane anchor subunit: SDHD (102885251).
(9) Fumarate <=> (S)-Malate. (S)-Malate <=> Fumarate + H2O (R01082, EC 4.2.1.2). Catalysed by fumarate hydratase, class II: FH (102881861).
(10) (S)-Malate <=> Oxaloacetate. (S)-Malate + NAD+ <=> Oxaloacetate + NADH + H+ (R00342, EC 1.1.1.37). Catalysed by malate dehydrogenase: MDH1 (102878302); malate dehydrogenase: MDH2 (102894928).

[Pentose phosphate pathway (Pentose phosphate cycle) (module M00004, complete in this genome)]
(1) beta-D-Glucose 6-phosphate <=> D-Glucono-1,5-lactone 6-phosphate. beta-D-Glucose 6-phosphate + NADP+ <=> D-Glucono-1,5-lactone 6-phosphate + NADPH + H+ (R02736, EC 1.1.1.363, 1.1.1.49). Catalysed by glucose-6-phosphate 1-dehydrogenase: G6PD (102895933); hexose-6-phosphate dehydrogenase: H6PD (102883153). Alternatively: beta-D-Glucose 6-phosphate + NAD+ <=> D-Glucono-1,5-lactone 6-phosphate + NADH + H+ (R10907, EC 1.1.1.363). Catalysed by glucose-6-phosphate 1-dehydrogenase: G6PD.
(2) D-Glucono-1,5-lactone 6-phosphate <=> 6-Phospho-D-gluconate. D-Glucono-1,5-lactone 6-phosphate + H2O <=> 6-Phospho-D-gluconate (R02035, EC 3.1.1.31). Catalysed by 6-phosphogluconolactonase: PGLS (102896898); hexose-6-phosphate dehydrogenase: H6PD.
(3) 6-Phospho-D-gluconate <=> D-Ribulose 5-phosphate. 6-Phospho-D-gluconate + NADP+ <=> D-Ribulose 5-phosphate + CO2 + NADPH + H+ (R01528, EC 1.1.1.44). Catalysed by 6-phosphogluconate dehydrogenase: PGD (102882403). Alternatively: 6-Phospho-D-gluconate + NAD+ <=> D-Ribulose 5-phosphate + CO2 + NADH + H+ (R10221, EC 1.1.1.343). Catalysed by 6-phosphogluconate dehydrogenase: PGD.
(4) D-Ribulose 5-phosphate <=> D-Xylulose 5-phosphate (R01529, EC 5.1.3.1). Catalysed by ribulose-phosphate 3-epimerase: RPE (102893283).
(5) From the product of step 3: D-Ribulose 5-phosphate <=> D-Ribose 5-phosphate. D-Ribose 5-phosphate <=> D-Ribulose 5-phosphate (R01056, EC 5.3.1.6). Catalysed by ribose 5-phosphate isomerase A: RPIA (102893748).
(6) D-Ribose 5-phosphate + D-Xylulose 5-phosphate <=> Sedoheptulose 7-phosphate + D-Glyceraldehyde 3-phosphate. Sedoheptulose 7-phosphate + D-Glyceraldehyde 3-phosphate <=> D-Ribose 5-phosphate + D-Xylulose 5-phosphate (R01641, EC 2.2.1.1). Catalysed by transketolase: TKTL1 (102889581), TKT (102892449), TKTL2 (102895016).
(7) Sedoheptulose 7-phosphate + D-Glyceraldehyde 3-phosphate <=> D-Erythrose 4-phosphate + D-Fructose 6-phosphate (R08575, EC 2.2.1.2). Catalysed by transaldolase: TALDO1 (102897998).
(8) D-Erythrose 4-phosphate + D-Xylulose 5-phosphate <=> D-Fructose 6-phosphate + D-Glyceraldehyde 3-phosphate. D-Fructose 6-phosphate + D-Glyceraldehyde 3-phosphate <=> D-Erythrose 4-phosphate + D-Xylulose 5-phosphate (R01067, EC 2.2.1.1). Catalysed by transketolase: TKTL1, TKT, TKTL2.
(9) D-Fructose 6-phosphate <=> alpha-D-Glucose 6-phosphate. alpha-D-Glucose 6-phosphate <=> D-Fructose 6-phosphate (R13199, EC 5.3.1.9). Catalysed by glucose-6-phosphate isomerase: GPI (102895475).
(10) alpha-D-Glucose 6-phosphate <=> beta-D-Glucose 6-phosphate (R02739, EC 5.3.1.9). Catalysed by glucose-6-phosphate isomerase: GPI.

[Glycolysis (Embden-Meyerhof pathway), glucose => pyruvate (module M00001, complete in this genome)]
(1) alpha-D-Glucose <=> alpha-D-Glucose 6-phosphate. ATP + alpha-D-Glucose <=> ADP + alpha-D-Glucose 6-phosphate (R01786, EC 2.7.1.1, 2.7.1.2). Catalysed by hexokinase: HK3 (102878115), HK2 (102892478), HKDC1 (102894665), HK1 (102898766); glucokinase: GCK (102884319). Alternatively: alpha-D-Glucose + ADP <=> alpha-D-Glucose 6-phosphate + AMP (R09085, EC 2.7.1.147). Catalysed by ADP-dependent glucokinase: ADPGK (102897483).
(2) alpha-D-Glucose 6-phosphate <=> D-Fructose 6-phosphate. Reaction R13199 (GPI), as in step 9 of module M00004.
(3) D-Fructose 6-phosphate <=> D-Fructose 1,6-bisphosphate. ATP + D-Fructose 6-phosphate <=> ADP + D-Fructose 1,6-bisphosphate (R00756, EC 2.7.1.11). Catalysed by 6-phosphofructokinase 1: PFKP (102886089), PFKM (102893676), PFKL (102894946).
(4) D-Fructose 1,6-bisphosphate <=> Glycerone phosphate + D-Glyceraldehyde 3-phosphate (R01068, EC 4.1.2.13). Catalysed by fructose-bisphosphate aldolase, class I: ALDOA (102891379), ALDOC (102894364), ALDOB (102896691).
(5) Glycerone phosphate <=> D-Glyceraldehyde 3-phosphate. D-Glyceraldehyde 3-phosphate <=> Glycerone phosphate (R01015, EC 5.3.1.1). Catalysed by triosephosphate isomerase (TIM): TPI1 (102894249).
(6) D-Glyceraldehyde 3-phosphate <=> 3-Phospho-D-glyceroyl phosphate. D-Glyceraldehyde 3-phosphate + Orthophosphate + NAD+ <=> 3-Phospho-D-glyceroyl phosphate + NADH + H+ (R01061, EC 1.2.1.12). Catalysed by glyceraldehyde 3-phosphate dehydrogenase (phosphorylating): GAPDH (102888425), 102888479, 102890114; glyceraldehyde-3-phosphate dehydrogenase (phosphorylating), spermatogenic: GAPDHS (102881579).
(7) 3-Phospho-D-glyceroyl phosphate <=> 3-Phospho-D-glycerate. ATP + 3-Phospho-D-glycerate <=> ADP + 3-Phospho-D-glyceroyl phosphate (R01512, EC 2.7.2.3). Catalysed by phosphoglycerate kinase: PGK2 (102879315), PGK1 (102879510).
(8) 3-Phospho-D-glycerate <=> 2-Phospho-D-glycerate. 2-Phospho-D-glycerate <=> 3-Phospho-D-glycerate (R01518, EC 5.4.2.11). Catalysed by 2,3-bisphosphoglycerate-dependent phosphoglycerate mutase: PGAM2 (102883647), PGAM1 (102887139); bisphosphoglycerate/phosphoglycerate mutase: BPGM (102886645).
(9) 2-Phospho-D-glycerate <=> Phosphoenolpyruvate. 2-Phospho-D-glycerate <=> Phosphoenolpyruvate + H2O (R00658, EC 4.2.1.11). Catalysed by enolase 1/2/3: ENO3 (102890922), ENO1 (102891220), ENO2 (102895152); enolase 4: ENO4 (102878767).
(10) Phosphoenolpyruvate <=> Pyruvate. ATP + Pyruvate <=> ADP + Phosphoenolpyruvate (R00200, EC 2.7.1.40). Catalysed by pyruvate kinase: PKM (102879367); pyruvate kinase isozymes R/L: PKLR (102888780).

[O-glycan biosynthesis, mannose type (core M3) (module M00872, complete in this genome)]
(1) Dolichyl phosphate D-mannose + [Protein]-L-serine <=> (Man)1 (Ser/Thr)1. Dolichyl phosphate D-mannose + [Protein]-L-serine <=> Dolichyl phosphate + G13027 (R07620, EC 2.4.1.109). Catalysed by dolichyl-phosphate-mannose-protein mannosyltransferase: POMT1 (102881991), POMT2 (102896335).
(2) (Man)1 (Ser/Thr)1 <=> (GlcNAc)1 (Man)1 (Ser/Thr)1. UDP-N-acetyl-D-glucosamine + G13027 <=> UDP + G13087 (R11407, EC 2.4.1.312). Catalysed by protein O-mannose beta-1,4-N-acetylglucosaminyltransferase: POMGNT2 (102883663).
(3) (GlcNAc)1 (Man)1 (Ser/Thr)1 <=> O-mannose core M3. G13087 + UDP-N-acetyl-D-galactosamine <=> O-mannose core M3 + UDP (R12292, EC 2.4.1.313). Catalysed by beta-1,3-N-acetylgalactosaminyltransferase 2: B3GALNT2 (102897229).
(4) O-mannose core M3 <=> Phospho-core M3. O-mannose core M3 + ATP <=> Phospho-core M3 + ADP (R12293, EC 2.7.1.183). Catalysed by glycoprotein-mannosyl O6-kinase: POMK (102890250).
(5) New starting compound: CTP + D-Ribitol 5-phosphate <=> CDP-ribitol. CTP + D-Ribitol 5-phosphate <=> Diphosphate + CDP-ribitol (R02921, EC 2.7.7.40). Catalysed by D-ribitol-5-phosphate cytidylyltransferase: CRPPA (102889402).
(6) CDP-ribitol + Phospho-core M3 <=> (GalNAc)1 (GlcNAc)1 (Man)1 (Rib-ol)1 (P)2 (Ser/Thr)1. Phospho-core M3 + CDP-ribitol <=> G13093 + CMP (R12294, EC 2.7.8.-). Catalysed by fukutin: FKTN (102886713).
(7) (GalNAc)1 (GlcNAc)1 (Man)1 (Rib-ol)1 (P)2 (Ser/Thr)1 <=> (GalNAc)1 (GlcNAc)1 (Man)1 (Rib-ol)2 (P)3 (Ser/Thr)1. G13093 + CDP-ribitol <=> G13094 + CMP (R12295, EC 2.7.8.-). Catalysed by fukutin-related protein: FKRP (102892092).
(8) (GalNAc)1 (GlcNAc)1 (Man)1 (Rib-ol)2 (P)3 (Ser/Thr)1 <=> (GalNAc)1 (GlcNAc)1 (Man)1 (Rib-ol)2 (Xyl)1 (P)3 (Ser/Thr)1. UDP-D-xylose + G13094 <=> UDP + G13095 (R12244, EC 2.4.2.61). Catalysed by alpha-dystroglycan beta1,4-xylosyltransferase: RXYLT1 (102877783).
(9) (GalNAc)1 (GlcNAc)1 (Man)1 (Rib-ol)2 (Xyl)1 (P)3 (Ser/Thr)1 <=> (GalNAc)1 (GlcA)1 (GlcNAc)1 (Man)1 (Rib-ol)2 (Xyl)1 (P)3 (Ser/Thr)1. G13095 + UDP-D-glucuronate <=> G13096 + UDP (R12296, EC 2.4.1.-). Catalysed by beta-1,4-glucuronyltransferase 1: B4GAT1 (102879580).
(10) (GalNAc)1 (GlcA)1 (GlcNAc)1 (Man)1 (Rib-ol)2 (Xyl)1 (P)3 (Ser/Thr)1 <=> (GalNAc)1 (GlcA)1 (GlcNAc)1 (Man)1 (Rib-ol)2 (Xyl)2 (P)3 (Ser/Thr)1. G13096 + UDP-D-xylose <=> G13097 + UDP (R12297, EC 2.4.2.-). Catalysed by glycosyltransferase-like protein LARGE: LARGE1 (102886830), LARGE2 (102893810).
(11) (GalNAc)1 (GlcA)1 (GlcNAc)1 (Man)1 (Rib-ol)2 (Xyl)2 (P)3 (Ser/Thr)1 <=> (GalNAc)1 (GlcA)2 (GlcNAc)1 (Man)1 (Rib-ol)2 (Xyl)2 (P)3 (Ser/Thr)1. G13097 + UDP-D-glucuronate <=> G13098 + UDP (R12298, EC 2.4.1.-). Catalysed by glycosyltransferase-like protein LARGE: LARGE1, LARGE2.

[De novo purine biosynthesis, PRPP + glutamine => IMP (module M00048, complete in this genome)]
(1) 5-Phospho-alpha-D-ribose 1-diphosphate + L-Glutamine <=> 5-Phosphoribosylamine. 5-Phosphoribosylamine + Diphosphate + L-Glutamate <=> L-Glutamine + 5-Phospho-alpha-D-ribose 1-diphosphate + H2O (R01072, EC 2.4.2.14). Catalysed by amidophosphoribosyltransferase: PPAT (102898792).
(2) 5-Phosphoribosylamine <=> 5'-Phosphoribosylglycinamide. ATP + 5-Phosphoribosylamine + Glycine <=> ADP + Orthophosphate + 5'-Phosphoribosylglycinamide (R04144, EC 6.3.4.13). Catalysed by phosphoribosylamine--glycine ligase / phosphoribosylglycinamide formyltransferase / phosphoribosylformylglycinamidine cyclo-ligase: GART (102893033).
(3) 5'-Phosphoribosylglycinamide <=> 5'-Phosphoribosyl-N-formylglycinamide. 10-Formyltetrahydrofolate + 5'-Phosphoribosylglycinamide <=> Tetrahydrofolate + 5'-Phosphoribosyl-N-formylglycinamide (R04325, EC 2.1.2.2). Catalysed by phosphoribosylamine--glycine ligase / phosphoribosylglycinamide formyltransferase / phosphoribosylformylglycinamidine cyclo-ligase: GART.
(4) 5'-Phosphoribosyl-N-formylglycinamide <=> 2-(Formamido)-N1-(5'-phosphoribosyl)acetamidine. ATP + 5'-Phosphoribosyl-N-formylglycinamide + L-Glutamine + H2O <=> ADP + Orthophosphate + 2-(Formamido)-N1-(5'-phosphoribosyl)acetamidine + L-Glutamate (R04463, EC 6.3.5.3). Catalysed by phosphoribosylformylglycinamidine synthase: PFAS (102896737).
(5) 2-(Formamido)-N1-(5'-phosphoribosyl)acetamidine <=> Aminoimidazole ribotide. ATP + 2-(Formamido)-N1-(5'-phosphoribosyl)acetamidine <=> ADP + Orthophosphate + Aminoimidazole ribotide (R04208, EC 6.3.3.1). Catalysed by phosphoribosylamine--glycine ligase / phosphoribosylglycinamide formyltransferase / phosphoribosylformylglycinamidine cyclo-ligase: GART.
(6) Aminoimidazole ribotide <=> 5-Carboxyamino-1-(5-phospho-D-ribosyl)imidazole. Reaction R07404. No gene is listed for this step.
(7) 5-Carboxyamino-1-(5-phospho-D-ribosyl)imidazole <=> 1-(5-Phospho-D-ribosyl)-5-amino-4-imidazolecarboxylate. Reaction R07405. No gene is listed for this step.
- Alternative to steps 6-7: Aminoimidazole ribotide <=> 1-(5-Phospho-D-ribosyl)-5-amino-4-imidazolecarboxylate. 1-(5-Phospho-D-ribosyl)-5-amino-4-imidazolecarboxylate <=> Aminoimidazole ribotide + CO2 (R04209, EC 4.1.1.21). Catalysed by phosphoribosylaminoimidazole carboxylase / phosphoribosylaminoimidazole-succinocarboxamide synthase: PAICS (102899036).
(8) 1-(5-Phospho-D-ribosyl)-5-amino-4-imidazolecarboxylate <=> 1-(5'-Phosphoribosyl)-5-amino-4-(N-succinocarboxamide)-imidazole. ATP + 1-(5-Phospho-D-ribosyl)-5-amino-4-imidazolecarboxylate + L-Aspartate <=> ADP + Orthophosphate + 1-(5'-Phosphoribosyl)-5-amino-4-(N-succinocarboxamide)-imidazole (R04591, EC 6.3.2.6). Catalysed by phosphoribosylaminoimidazole carboxylase / phosphoribosylaminoimidazole-succinocarboxamide synthase: PAICS.
(9) 1-(5'-Phosphoribosyl)-5-amino-4-(N-succinocarboxamide)-imidazole <=> 1-(5'-Phosphoribosyl)-5-amino-4-imidazolecarboxamide. 1-(5'-Phosphoribosyl)-5-amino-4-(N-succinocarboxamide)-imidazole <=> Fumarate + 1-(5'-Phosphoribosyl)-5-amino-4-imidazolecarboxamide (R04559, EC 4.3.2.2). Catalysed by adenylosuccinate lyase: ADSL (102895347).
(10) 1-(5'-Phosphoribosyl)-5-amino-4-imidazolecarboxamide <=> 1-(5'-Phosphoribosyl)-5-formamido-4-imidazolecarboxamide. 10-Formyltetrahydrofolate + 1-(5'-Phosphoribosyl)-5-amino-4-imidazolecarboxamide <=> Tetrahydrofolate + 1-(5'-Phosphoribosyl)-5-formamido-4-imidazolecarboxamide (R04560, EC 2.1.2.3). Catalysed by phosphoribosylaminoimidazolecarboxamide formyltransferase / IMP cyclohydrolase: ATIC (102893227).
(11) 1-(5'-Phosphoribosyl)-5-formamido-4-imidazolecarboxamide <=> IMP. IMP + H2O <=> 1-(5'-Phosphoribosyl)-5-formamido-4-imidazolecarboxamide (R01127, EC 3.5.4.10). Catalysed by phosphoribosylaminoimidazolecarboxamide formyltransferase / IMP cyclohydrolase: ATIC.

[Lysine degradation, lysine => saccharopine => acetoacetyl-CoA (module M00032, complete in this genome)]
(1) L-Lysine <=> N6-(L-1,3-Dicarboxypropyl)-L-lysine. N6-(L-1,3-Dicarboxypropyl)-L-lysine + NADP+ + H2O <=> L-Lysine + 2-Oxoglutarate + NADPH + H+ (R00716, EC 1.5.1.8). Catalysed by alpha-aminoadipic semialdehyde synthase: AASS (102881018).
(2) N6-(L-1,3-Dicarboxypropyl)-L-lysine <=> L-2-Aminoadipate 6-semialdehyde. N6-(L-1,3-Dicarboxypropyl)-L-lysine + NAD+ + H2O <=> L-Glutamate + L-2-Aminoadipate 6-semialdehyde + NADH + H+ (R02313, EC 1.5.1.9). Catalysed by alpha-aminoadipic semialdehyde synthase: AASS.
(3) L-2-Aminoadipate 6-semialdehyde <=> L-2-Aminoadipate. L-2-Aminoadipate 6-semialdehyde + NAD+ + H2O <=> L-2-Aminoadipate + NADH + H+ (R03102, EC 1.2.1.31). Catalysed by aldehyde dehydrogenase family 7 member A1: ALDH7A1 (102880590). Alternatively: L-2-Aminoadipate 6-semialdehyde + NADP+ + H2O <=> L-2-Aminoadipate + NADPH + H+ (R03103, EC 1.2.1.31). Catalysed by aldehyde dehydrogenase family 7 member A1: ALDH7A1.
(4) L-2-Aminoadipate <=> 2-Oxoadipate. L-2-Aminoadipate + 2-Oxoglutarate <=> 2-Oxoadipate + L-Glutamate (R01939, EC 2.6.1.39). Catalysed by kynurenine/2-aminoadipate aminotransferase: AADAT (102886879).
(5) 2-Oxoadipate + Enzyme N6-(lipoyl)lysine => [Dihydrolipoyllysine-residue succinyltransferase] S-glutaryldihydrolipoyllysine. 2-Oxoadipate + Enzyme N6-(lipoyl)lysine <=> [Dihydrolipoyllysine-residue succinyltransferase] S-glutaryldihydrolipoyllysine + CO2 (R01940, EC 1.2.4.-). Catalysed by 2-oxoadipate dehydrogenase E1 component: DHTKD1 (102895062). Alternatively: 2-Oxoadipate + Thiamin diphosphate <=> 4-Carboxy-1-hydroxybutyryl-ThPP + CO2 (R13166, EC 1.2.4.-). Catalysed by 2-oxoadipate dehydrogenase E1 component: DHTKD1. Then: 4-Carboxy-1-hydroxybutyryl-ThPP + Enzyme N6-(lipoyl)lysine <=> [Dihydrolipoyllysine-residue succinyltransferase] S-glutaryldihydrolipoyllysine + Thiamin diphosphate (R13167, EC 1.2.4.-). Catalysed by 2-oxoadipate dehydrogenase E1 component: DHTKD1.
(6) [Dihydrolipoyllysine-residue succinyltransferase] S-glutaryldihydrolipoyllysine => Glutaryl-CoA. Glutaryl-CoA + Enzyme N6-(dihydrolipoyl)lysine <=> CoA + [Dihydrolipoyllysine-residue succinyltransferase] S-glutaryldihydrolipoyllysine (R02571, EC 2.3.1.61). Catalysed by 2-oxoglutarate dehydrogenase E2 component (dihydrolipoamide succinyltransferase): DLST.
- Alternative to steps 5-6: 2-Oxoadipate <=> Glutaryl-CoA. 2-Oxoadipate + CoA + NAD+ <=> Glutaryl-CoA + CO2 + NADH + H+ (R01933, EC 1.2.1.-). Catalysed by dihydrolipoyl dehydrogenase: DLD; 2-oxoglutarate dehydrogenase E2 component (dihydrolipoamide succinyltransferase): DLST; 2-oxoadipate dehydrogenase E1 component: DHTKD1.
(7) New starting compound: Enzyme N6-(dihydrolipoyl)lysine <=> Enzyme N6-(lipoyl)lysine. Reaction R07618 (DLD), as in step 6 of module M00009.
(8) From the product of step 6: Glutaryl-CoA <=> Crotonoyl-CoA. Glutaryl-CoA + Electron-transferring flavoprotein <=> Crotonoyl-CoA + Reduced electron-transferring flavoprotein + CO2 (R02488, EC 1.3.8.6). Catalysed by glutaryl-CoA dehydrogenase: GCDH (102881309).
(9) Crotonoyl-CoA <=> (S)-3-Hydroxybutanoyl-CoA. Reaction R03026 (ECHS1, EHHADH, HADHA), as in step 26 of module M00087.
(10) (S)-3-Hydroxybutanoyl-CoA <=> Acetoacetyl-CoA. Reaction R01975 (HADH, EHHADH), as in step 27 of module M00087.

[Methionine salvage pathway (module M00034, complete in this genome)]
(1) L-Methionine <=> S-Adenosyl-L-methionine. Orthophosphate + Diphosphate + S-Adenosyl-L-methionine <=> ATP + L-Methionine + H2O (R00177, EC 2.5.1.6). Catalysed by S-adenosylmethionine synthetase: MAT2B (102888713), MAT1A (102893424), MAT2A (102898454).
(2) S-Adenosyl-L-methionine <=> S-Adenosylmethioninamine. S-Adenosyl-L-methionine + H+ <=> S-Adenosylmethioninamine + CO2 (R00178, EC 4.1.1.50). Catalysed by S-adenosylmethionine decarboxylase: AMD1 (102895127).
(3) S-Adenosylmethioninamine <=> 5'-Methylthioadenosine. S-Adenosylmethioninamine + Putrescine <=> 5'-Methylthioadenosine + Spermidine (R01920, EC 2.5.1.16). Catalysed by spermidine synthase: SRM (102881651).
(4) 5'-Methylthioadenosine <=> 5-Methylthio-D-ribose. Reaction R01401. No gene is listed for this step.
(5) 5-Methylthio-D-ribose <=> S-Methyl-5-thio-D-ribose 1-phosphate. Reaction R04143. No gene is listed for this step.
- Alternative to steps 4-5: 5'-Methylthioadenosine <=> S-Methyl-5-thio-D-ribose 1-phosphate. 5'-Methylthioadenosine + Orthophosphate <=> Adenine + S-Methyl-5-thio-D-ribose 1-phosphate (R01402, EC 2.4.2.28). Catalysed by 5'-methylthioadenosine phosphorylase: MTAP (102893393); purine-nucleoside/S-methyl-5'-thioadenosine phosphorylase / adenosine deaminase: LACC1 (102897039).
(6) S-Methyl-5-thio-D-ribose 1-phosphate <=> S-Methyl-5-thio-D-ribulose 1-phosphate (R04420, EC 5.3.1.23). Catalysed by methylthioribose-1-phosphate isomerase: MRI1 (102884429).
(7) S-Methyl-5-thio-D-ribulose 1-phosphate <=> 2,3-Diketo-5-methylthiopentyl-1-phosphate. S-Methyl-5-thio-D-ribulose 1-phosphate <=> 2,3-Diketo-5-methylthiopentyl-1-phosphate + H2O (R07392, EC 4.2.1.109). Catalysed by methylthioribulose-1-phosphate dehydratase: APIP (102884567).
(8) 2,3-Diketo-5-methylthiopentyl-1-phosphate <=> 2-Hydroxy-3-keto-5-methylthiopentenyl-1-phosphate. Reaction R07393. No gene is listed for this step.
(9) 2-Hydroxy-3-keto-5-methylthiopentenyl-1-phosphate <=> 1,2-Dihydroxy-5-(methylthio)pent-1-en-3-one. Reaction R07394. No gene is listed for this step.
- Alternative to steps 8-9: 2,3-Diketo-5-methylthiopentyl-1-phosphate <=> 1,2-Dihydroxy-5-(methylthio)pent-1-en-3-one. 2,3-Diketo-5-methylthiopentyl-1-phosphate + H2O <=> 1,2-Dihydroxy-5-(methylthio)pent-1-en-3-one + Orthophosphate (R07395, EC 3.1.3.77). Catalysed by enolase-phosphatase E1: ENOPH1 (102892324).
(10) 1,2-Dihydroxy-5-(methylthio)pent-1-en-3-one <=> 4-Methylthio-2-oxobutanoic acid. 1,2-Dihydroxy-5-(methylthio)pent-1-en-3-one + Oxygen <=> 4-Methylthio-2-oxobutanoic acid + Formate (R07364, EC 1.13.11.54). Catalysed by 1,2-dihydroxy-3-keto-5-methylthiopentene dioxygenase: ADI1 (102895914).
(11) 4-Methylthio-2-oxobutanoic acid <=> L-Methionine. 4-Methylthio-2-oxobutanoic acid + L-Glutamate <=> L-Methionine + 2-Oxoglutarate (R07396, EC 2.6.1.5). Catalysed by tyrosine aminotransferase: TAT (102892915).

[Leucine degradation, leucine => acetoacetate + acetyl-CoA (module M00036, complete in this genome)]
(1) L-Leucine <=> 4-Methyl-2-oxopentanoate. L-Leucine + 2-Oxoglutarate <=> 4-Methyl-2-oxopentanoate + L-Glutamate (R01090, EC 2.6.1.42). Catalysed by branched-chain amino acid aminotransferase: BCAT2 (102886286), BCAT1 (102888900).
(2) 4-Methyl-2-oxopentanoate + Enzyme N6-(lipoyl)lysine => [Dihydrolipoyllysine-residue (2-methylpropanoyl)transferase] S-(3-methylbutanoyl)dihydrolipoyllysine. 4-Methyl-2-oxopentanoate + Thiamin diphosphate <=> 3-Methyl-1-hydroxybutyl-ThPP + CO2 (R07601, EC 1.2.4.4). Catalysed by 2-oxoisovalerate dehydrogenase E1 component subunit alpha: BCKDHA (102880923); 2-oxoisovalerate dehydrogenase E1 component subunit beta: BCKDHB (102897408). Then: 3-Methyl-1-hydroxybutyl-ThPP + Enzyme N6-(lipoyl)lysine <=> [Dihydrolipoyllysine-residue (2-methylpropanoyl)transferase] S-(3-methylbutanoyl)dihydrolipoyllysine + Thiamin diphosphate (R07602, EC 1.2.4.4). Catalysed by 2-oxoisovalerate dehydrogenase E1 component subunit alpha: BCKDHA; 2-oxoisovalerate dehydrogenase E1 component subunit beta: BCKDHB.
(3) [Dihydrolipoyllysine-residue (2-methylpropanoyl)transferase] S-(3-methylbutanoyl)dihydrolipoyllysine <=> 3-Methylbutanoyl-CoA + Enzyme N6-(dihydrolipoyl)lysine. 3-Methylbutanoyl-CoA + Enzyme N6-(dihydrolipoyl)lysine <=> CoA + [Dihydrolipoyllysine-residue (2-methylpropanoyl)transferase] S-(3-methylbutanoyl)dihydrolipoyllysine (R04097, EC 2.3.1.168). Catalysed by 2-oxoisovalerate dehydrogenase E2 component (dihydrolipoyl transacylase): DBT (102882243).
(4) Enzyme N6-(dihydrolipoyl)lysine <=> Enzyme N6-(lipoyl)lysine. Reaction R07618 (DLD), as in step 6 of module M00009.
(5) From the product of step 3: 3-Methylbutanoyl-CoA <=> 3-Methylcrotonyl-CoA. 3-Methylbutanoyl-CoA + FAD <=> 3-Methylcrotonyl-CoA + FADH2 (R04095, EC 1.3.8.4, 1.3.8.7). Catalysed by acyl-CoA dehydrogenase: ACADM; isovaleryl-CoA dehydrogenase: IVD (102895529).
(6) 3-Methylcrotonyl-CoA <=> 3-Methylglutaconyl-CoA. ATP + 3-Methylcrotonyl-CoA + HCO3- <=> ADP + Orthophosphate + 3-Methylglutaconyl-CoA (R04138, EC 6.4.1.4). Catalysed by 3-methylcrotonyl-CoA carboxylase alpha subunit: MCCC1 (102892154); 3-methylcrotonyl-CoA carboxylase beta subunit: MCCC2 (102884324).
(7) 3-Methylglutaconyl-CoA <=> (S)-3-Hydroxy-3-methylglutaryl-CoA. (S)-3-Hydroxy-3-methylglutaryl-CoA <=> 3-Methylglutaconyl-CoA + H2O (R02085, EC 4.2.1.18). Catalysed by methylglutaconyl-CoA hydratase: AUH (102889578).
(8) (S)-3-Hydroxy-3-methylglutaryl-CoA <=> Acetoacetate. (S)-3-Hydroxy-3-methylglutaryl-CoA <=> Acetyl-CoA + Acetoacetate (R01360, EC 4.1.3.4). Catalysed by hydroxymethylglutaryl-CoA lyase: HMGCL (102882359), HMGCLL1 (102893637).

[GPI-anchor biosynthesis, core oligosaccharide (module M00065, complete in this genome)]
(1) 1-Phosphatidyl-D-myo-inositol <=> (GlcNAc)1 (Ino-P)1. UDP-N-acetyl-D-glucosamine + 1-Phosphatidyl-D-myo-inositol <=> UDP + G00143 (R05916, EC 2.4.1.198). Catalysed by phosphatidylinositol N-acetylglucosaminyltransferase subunit A: PIGA (102889400); phosphatidylinositol N-acetylglucosaminyltransferase subunit H: PIGH (102885262); phosphatidylinositol N-acetylglucosaminyltransferase subunit C: PIGC (102883458); phosphatidylinositol N-acetylglucosaminyltransferase subunit Q: PIGQ (102897767); phosphatidylinositol N-acetylglucosaminyltransferase subunit P: PIGP (102888837); dolichol phosphate-mannose biosynthesis regulatory protein: DPM2 (102882659); phosphatidylinositol N-acetylglucosaminyltransferase subunit Y: PIGY (102891601).
(2) (GlcNAc)1 (Ino-P)1 <=> (GlcN)1 (Ino-P)1. G00143 + H2O <=> G00144 + Acetate (R05917, EC 3.5.1.89). Catalysed by N-acetylglucosaminylphosphatidylinositol deacetylase: PIGL (102893644).
(3) (GlcN)1 (Ino-P)1 <=> (GlcN)1 (Ino(acyl)-P)1. G00144 + Palmitoyl-CoA <=> G00145 + CoA (R05918, EC 2.3.-.-). Catalysed by glucosaminylphosphatidylinositol acyltransferase: PIGW (102893791).
(4) (GlcN)1 (Ino(acyl)-P)1 <=> (GlcN)1 (Ino(acyl)-P)1 (Man)1. Dolichyl phosphate D-mannose + G00145 <=> Dolichyl phosphate + G00146 (R05919, EC 2.4.1.-). Catalysed by GPI mannosyltransferase 1 subunit M: PIGM (102886113); GPI mannosyltransferase 1 subunit X: PIGX (102895055).
(5) (GlcN)1 (Ino(acyl)-P)1 (Man)1 <=> (GlcN)1 (Ino(acyl)-P)1 (Man)2. G00146 + Dolichyl phosphate D-mannose <=> G13128 + Dolichyl phosphate (R12350, EC 2.4.1.-). Catalysed by GPI mannosyltransferase 2: PIGV (102889956).
(6) (GlcN)1 (Ino(acyl)-P)1 (Man)2 <=> (GlcN)1 (Ino(acyl)-P)1 (Man)2 (EtN)1 (P)1. G13128 + Phosphatidylethanolamine <=> G00148 + 1,2-Diacyl-sn-glycerol (R12351, EC 2.7.-.-). Catalysed by GPI ethanolamine phosphate transferase 1: PIGN (102885932).
(7) (GlcN)1 (Ino(acyl)-P)1 (Man)2 (EtN)1 (P)1 <=> (GlcN)1 (Ino(acyl)-P)1 (Man)3 (EtN)1 (P)1. Dolichyl phosphate D-mannose + G00148 <=> Dolichyl phosphate + G00149 (R05922, EC 2.4.1.-). Catalysed by GPI mannosyltransferase 3: PIGB (102878845).
(8) (GlcN)1 (Ino(acyl)-P)1 (Man)3 (EtN)1 (P)1 <=> (GlcN)1 (Ino(acyl)-P)1 (Man)3 (EtN)2 (P)2. Phosphatidylethanolamine + G00149 <=> 1,2-Diacyl-sn-glycerol + G13044 (R08107, EC 2.7.-.-). Catalysed by GPI ethanolamine phosphate transferase 2/3 subunit F: PIGF (102896604); GPI ethanolamine phosphate transferase 3 subunit O: PIGO (102890171).
(9) (GlcN)1 (Ino(acyl)-P)1 (Man)3 (EtN)2 (P)2 <=> (GlcN)1 (Ino(acyl)-P)1 (Man)3 (EtN)3 (P)3. Phosphatidylethanolamine + G13044 <=> 1,2-Diacyl-sn-glycerol + G13152 (R12702, EC 2.7.-.-). Catalysed by GPI ethanolamine phosphate transferase 2/3 subunit F: PIGF; ethanolamine phosphate transferase 2 subunit G: PIGG (102879437).

[Gluconeogenesis, oxaloacetate => fructose-6P (module M00003, complete in this genome)]
(1) Oxaloacetate <=> Phosphoenolpyruvate. GTP + Oxaloacetate <=> GDP + Phosphoenolpyruvate + CO2 (R00431, EC 4.1.1.32). Catalysed by phosphoenolpyruvate carboxykinase (GTP): PCK1 (102888528), PCK2 (102897596). Alternatively: ITP + Oxaloacetate <=> IDP + Phosphoenolpyruvate + CO2 (R00726, EC 4.1.1.32). Catalysed by phosphoenolpyruvate carboxykinase (GTP): PCK1, PCK2.
(2) Phosphoenolpyruvate <=> 2-Phospho-D-glycerate. Reaction R00658 (ENO3, ENO1, ENO2, ENO4), as in step 9 of module M00001.
(3) 2-Phospho-D-glycerate <=> 3-Phospho-D-glycerate. Reaction R01518 (PGAM2, PGAM1, BPGM), as in step 8 of module M00001.
(4) 3-Phospho-D-glycerate <=> 3-Phospho-D-glyceroyl phosphate. Reaction R01512 (PGK2, PGK1), as in step 7 of module M00001.
(5) 3-Phospho-D-glyceroyl phosphate <=> D-Glyceraldehyde 3-phosphate. Reaction R01061 (GAPDH, 102888479, 102890114, GAPDHS), as in step 6 of module M00001.
(6) D-Glyceraldehyde 3-phosphate <=> Glycerone phosphate. Reaction R01015 (TPI1), as in step 5 of module M00001.
(7) Glycerone phosphate + D-Glyceraldehyde 3-phosphate <=> D-Fructose 1,6-bisphosphate. Reaction R01068 (ALDOA, ALDOC, ALDOB), as in step 4 of module M00001.
(8) D-Fructose 1,6-bisphosphate <=> D-Fructose 6-phosphate. D-Fructose 1,6-bisphosphate + H2O <=> D-Fructose 6-phosphate + Orthophosphate (R00762, EC 3.1.3.11). Catalysed by fructose-1,6-bisphosphatase I: FBP1 (102882419), FBP2 (102882663).

[N-glycan biosynthesis, complex type (module M00075, complete in this genome)]
(1) (GlcNAc)3 (Man)5 (Asn)1 <=> (GlcNAc)3 (Man)3 (Asn)1. G00013 + 2 H2O <=> G00014 + 2 alpha-D-Mannose (R05984, EC 3.2.1.114). Catalysed by alpha-mannosidase II: MAN2A1 (102878318), MAN2A2 (102884371).
(2) (GlcNAc)3 (Man)3 (Asn)1 <=> (GlcNAc)4 (Man)3 (Asn)1. UDP-N-acetyl-D-glucosamine + G00014 <=> UDP + G00015 (R05985, EC 2.4.1.143). Catalysed by alpha-1,6-mannosyl-glycoprotein beta-1,2-N-acetylglucosaminyltransferase: MGAT2 (102884447).
(3) (GlcNAc)4 (Man)3 (Asn)1 <=> (GlcNAc)5 (Man)3 (Asn)1. UDP-N-acetyl-D-glucosamine + G00015 <=> UDP + G00019 (R05986, EC 2.4.1.144). Catalysed by beta-1,4-mannosyl-glycoprotein beta-1,4-N-acetylglucosaminyltransferase: MGAT3 (102897210).
